Organism: Rattus norvegicus
Category: Metabolic

Description
A triglyceride (TG, triacylglycerol, TAG, or triacylglyceride) is an ester derived from glycerol and three fatty acids. Triglycerides are the main constituents of body fat in humans and other animals, as well as vegetable fat. They are also present in the blood to enable the bidirectional transference of adipose fat and blood glucose from the liver, and are a major component of human skin oils (Wikipedia). De novo biosynthesis of triglycerides is also known as the phosphatidic acid pathway, and it is mainly associated with the liver and adipose tissue. All membrane-localized enzymes are coloured dark green in the image. First, dihydroxyacetone phosphate (or glycerone phosphate) from glycolysis is used by the cytosolic enzyme glycerol-3-phosphate dehydrogenase [NAD(+)] to synthesize sn-glycerol 3-phosphate. Second, the mitochondrial outer membrane enzyme glycerol-3-phosphate acyltransferase esterifies an acyl-group to the sn-1 position of sn-glycerol 3-phosphate to form 1-acyl-sn-glycerol 3-phosphate (lysophosphatidic acid or LPA). The next three steps are localized to the endoplasmic reticulum membrane. The enzyme 1-acyl-sn-glycerol-3-phosphate acyltransferase converts LPA into phosphatidic acid (1,2-diacyl-sn-glycerol 3-phosphate) by esterifying an acyl-group to the sn-2 position of the glycerol backbone. Next, magnesium-dependent phosphatidate phosphatase catalyzes the conversion of phosphatidic acid into diacylglycerol. Last, the enzyme diacylglycerol O-acyltransferase synthesizes triacylglycerol from diacylglycerol and a fatty acyl-CoA.

Reactions and transport
1. NADH + Dihydroxyacetone phosphate + Hydrogen Ion => NAD + Glycerol 3-phosphate; enzyme: Glycerol-3-phosphate dehydrogenase [NAD(+)], cytoplasmic (Gpd1l)
2. Arachidonyl-CoA + Glycerol 3-phosphate => Coenzyme A + LPA(20:4(5Z,8Z,11Z,14Z)/0:0); enzyme: Glycerol-3-phosphate acyltransferase 2, mitochondrial (Gpat2)
3. Transport: LPA(20:4(5Z,8Z,11Z,14Z)/0:0) [Mitochondrial Outer Membrane] => LPA(20:4(5Z,8Z,11Z,14Z)/0:0) [Endoplasmic Reticulum Membrane]
4. LPA(20:4(5Z,8Z,11Z,14Z)/0:0) + Docosadienoyl-CoA => Coenzyme A + PA(20:4(5Z,8Z,11Z,14Z)/22:2(13Z,16Z)); enzyme: 1-acylglycerol-3-phosphate O-acyltransferase 1
5. Water + PA(20:4(5Z,8Z,11Z,14Z)/22:2(13Z,16Z)) => DG(20:4(5Z,8Z,11Z,14Z)/22:2(13Z,16Z)/0:0) + Phosphate; enzyme: Lipin 2
6. DG(20:4(5Z,8Z,11Z,14Z)/22:2(13Z,16Z)/0:0) + Nervonoyl-CoA => Coenzyme A + TG(20:4(5Z,8Z,11Z,14Z)/22:2(13Z,16Z)/24:1(15Z)); enzyme: Diacylglycerol O-acyltransferase (Dgat1)

Linked pathways
Glycolysis via Dihydroxyacetone phosphate

Proteins
Glycerol-3-phosphate dehydrogenase [NAD(+)] (Gpd1l, D3ZAP9); Glycerol-3-phosphate acyltransferase 2, mitochondrial (Gpat2, D3ZI76); 1-acylglycerol-3-phosphate O-acyltransferase 1; Lipin 2; Diacylglycerol O-acyltransferase 1 (Dgat1, Q9ERM3)

Metabolites
Arachidonyl-CoA; Coenzyme A; DG(20:4(5Z,8Z,11Z,14Z)/22:2(13Z,16Z)/0:0); Dihydroxyacetone phosphate; Docosadienoyl-CoA; Glycerol 3-phosphate; Hydrogen Ion; LPA(20:4(5Z,8Z,11Z,14Z)/0:0); NAD; NADH; Nervonoyl-CoA; PA(20:4(5Z,8Z,11Z,14Z)/22:2(13Z,16Z)); Phosphate; TG(20:4(5Z,8Z,11Z,14Z)/22:2(13Z,16Z)/24:1(15Z)); Water

Pathway: De Novo Triacylglycerol Biosynthesis TG(20:4(5Z,8Z,11Z,14Z)/22:2(13Z,16Z)/24:1(15Z)) (SMP0092117, PW093138)